1318.0 (lanl/friendlyNets), a genome-scale metabolic model of Streptococcus parasanguinis: subsystems with one or two reactions
The model file names no subsystems; reactions are grouped by the subsystem or pathway that their identifiers have in BiGG, VMH, KEGG or MetaCyc, so a group may be only a fragment of its pathway.

1. Isochorismate pyruvate-hydrolase, EC 3.3.2.1
   H2O + Isochorismate => Pyruvate + 2,3-Dihydroxy-2,3-dihydrobenzoate  (cytosol)
   Genes: WP_049472981.1
Subsystem: Biosynthesis of siderophore group nonribosomal peptides

1. S-ribosylhomocysteine lyase, EC 4.4.1.21
   S-Ribosylhomocysteine => Homocysteine + 4-5-dihydroxy-2-3-pentanedione  (cytosol)
   Genes: WP_061455957.1
Subsystem: S-adenosyl-L-methionine cycle I

1. diphosphate phosphohydrolase, EC 3.6.1.1
   H2O + PPi => 2 Phosphate + H+  (cytosol)
   Genes: WP_241496387.1
Subsystem: (aminomethyl)phosphonate degradation

1. ATP:acetate phosphotransferase, EC 2.7.2.1, 2.7.2.15
   ATP + Acetate <=> ADP + Acetylphosphate  (cytosol)
   Genes: WP_061455746.1
2. acetyl-CoA:phosphate acetyltransferase, EC 2.3.1.8
   Phosphate + Acetyl-CoA <=> CoA + Acetylphosphate  (cytosol)
   Genes: WP_061455544.1
Subsystem: Taurine and hypotaurine metabolism

1. 1D-myo-Inositol 1-phosphate phosphohydrolase, EC 3.1.3.25
   Inositol 1-phosphate + H2O => L-Inositol + Phosphate  (cytosol)
   Genes: WP_061455451.1
2. 1D-myo-Inositol 4-phosphate phosphohydrolase, EC 3.1.3.25
   Inositol 4-phosphate + H2O => Phosphate + L-Inositol  (cytosol)
   Genes: WP_061455451.1
Subsystem: Inositol phosphate metabolism

1. acetaldehyde:NAD+ oxidoreductase (CoA-acetylating), EC 1.2.1.10
   Acetaldehyde + NAD + CoA <=> NADH + Acetyl-CoA + H+  (cytosol)
   Genes: WP_021154214.1 or WP_061454926.1 or WP_061455938.1 or WP_021154214.1
2. L-Phenylalanine:2-oxoglutarate aminotransferase, EC 2.6.1.1, 2.6.1.5, 2.6.1.57
   2-Oxoglutarate + L-Phenylalanine <=> Phenylpyruvate + L-Glutamate  (cytosol)
   Genes: WP_049498193.1 or WP_061455205.1
Subsystem: Phenylalanine metabolism

1. L-Aspartate-4-semialdehyde hydro-lyase (adding pyruvate and cyclizing), EC 4.2.1.52
   L-Aspartate4-semialdehyde + Pyruvate => Dihydrodipicolinate + 2 H2O + H+  (cytosol)
   Genes: WP_031573180.1
Subsystem: L-lysine biosynthesis I

1. ATP:riboflavin 5'-phosphotransferase, EC 2.7.1.26
   Riboflavin + ATP => FMN + ADP + H+  (cytosol)
   Genes: WP_128861589.1
2. ATP:FMN adenylyltransferase, EC 2.7.7.2
   ATP + FMN => FAD + PPi  (cytosol)
   Genes: WP_128861589.1
Subsystem: Riboflavin metabolism

1. Sedoheptulose 1,7-bisphosphate D-glyceraldehyde-3-phosphate-lyase, EC 4.1.2.-, 4.1.2.13
   Sedoheptulose 1,7-bisphosphate <=> D-Erythrose4-phosphate + Glycerone-phosphate  (cytosol)
   Genes: WP_061455644.1
2. D-fructose-6-phosphate D-erythrose-4-phosphate-lyase (adding phosphate; acetyl-phosphate-forming), EC 4.1.2.22
   Phosphate + D-fructose-6-phosphate => H2O + Acetylphosphate + D-Erythrose4-phosphate  (cytosol)
   Genes: WP_061454940.1
Subsystem: Carbon fixation in photosynthetic organisms

1. acetyl-CoA:acetoacetyl-CoA C-acetyltransferase (thioester-hydrolysing, carboxymethyl-forming), EC 2.3.3.10, 4.1.3.5
   Acetoacetyl-CoA + H2O + Acetyl-CoA => HMG-CoA + CoA + H+  (cytosol)
   Genes: WP_061454890.1
Subsystem: Synthesis and degradation of ketone bodies

1. UTP:alpha-D-glucose-1-phosphate uridylyltransferase, EC 2.7.7.9
   UTP + Glucose-1-phosphate => PPi + UDP-glucose  (cytosol)
   Genes: WP_003008975.1
2. L-Arabitol:NADP+ 1-oxidoreductase, EC 1.1.1.21
   L-Lyxitol + NADP <=> L-Arabinose + NADPH + H+  (cytosol)
   Genes: WP_061455946.1
Subsystem: Pentose and glucuronate interconversions

1. ATP:lipoate adenylyltransferase, EC 2.7.7.63
   Lipoate + ATP => Lipoyl-AMP + PPi  (cytosol)
   Genes: WP_061455601.1
2. ATP:lipoate adenylyltransferase, EC 2.7.7.63
   (R)-Lipoic acid + ATP => PPi + Lipoyl-AMP  (cytosol)
   Genes: WP_061455601.1
Subsystem: Lipoic acid metabolism

1. Superoxide:superoxide oxidoreductase, EC 1.15.1.1
   O2 + H2O2 => 2 O2- + 2 H+  (cytosol)
   Genes: WP_061455362.1
Subsystem: superoxide radicals degradation

1. carbonate hydro-lyase (carbon-dioxide-forming), EC 4.2.1.1
   H+ + H2CO3 <=> H2O + CO2  (cytosol)
   Genes: WP_031575690.1
2. carbamate hydro-lyase, EC 3.5.1.110, 4.2.1.104
   Carbamate + 2 H+ => CO2 + NH3  (cytosol)
Subsystem: Nitrogen metabolism

1. L-Proline:tRNA(Pro) ligase (AMP-forming), EC 6.1.1.15
   tRNA(Pro) + ATP + L-Proline => L-Prolyl-tRNA(Pro) + PPi + AMP + 2 H+  (cytosol)
   Genes: WP_021154372.1
Subsystem: Aminoacyl-tRNA biosynthesis

1. propanoyl-CoA:phosphate propanoyltransferase, EC 2.3.1.-, 2.3.1.222, 2.3.1.8
   Propionyl-CoA + Phosphate <=> Propionyl phosphate + CoA  (cytosol)
   Genes: WP_061455544.1
2. Propane-1,3-diol:NAD+ 1-oxidoreductase, EC 1.1.1.1, 1.1.1.202
   Propanal + NADH + H+ <=> Optal + NAD  (cytosol)
   Genes: WP_021154214.1 or WP_061454926.1 or WP_061455938.1
Subsystem: Propanoate metabolism

1. Phosphoenolpyruvate:glycerone phosphotransferase, EC 2.7.1.121
   Phosphoenolpyruvate + Glycerone <=> Pyruvate + Glycerone-phosphate  (cytosol)
   Genes: WP_003006411.1
Subsystem: glycerol degradation V

1. rxn11040, EC 1.1.1.343, 1.1.1.44
   6-Phospho-D-gluconate + NAD => NADH + CO2 + D-Ribulose5-phosphate  (cytosol)
   Genes: WP_061454983.1
Subsystem: heterolactic fermentation

1. F(1)-ATPase, EC 3.6.3.14, 7.1.2.2
   ADP [cytosol] + Phosphate [cytosol] + 4 H+ [extracellular space] <=> H2O [cytosol] + ATP [cytosol] + 3 H+ [cytosol]
   Genes: WP_004219970.1 or WP_004219958.1 or WP_003006433.1 or (WP_061455429.1 and WP_013903321.1 and WP_003017744.1 and WP_049486330.1 and WP_003006447.1)
2. coupling factors (F0, F1 and CF1), EC 3.6.3.14, 7.1.2.2
   ADP [cytosol] + Phosphate [cytosol] + 4 H+ [extracellular space] => H2O [cytosol] + ATP [cytosol] + 3 H+ [cytosol]
Subsystem: ATP biosynthesis

1. alanine racemase, EC 5.1.1.1
   L-Alanine <=> D-Alanine  (cytosol)
   Genes: WP_061454960.1
2. D-AlanineD-Alanine ligase (ADP-forming), EC 6.3.2.4
   ATP + 2 D-Alanine => ADP + Phosphate + H+ + Ala-Ala  (cytosol)
   Genes: WP_061455348.1
Subsystem: D-Alanine metabolism

1. ATP:thiamine diphosphotransferase, EC 2.7.6.2
   Thiamin + ATP => AMP + TPP + H+  (cytosol)
   Genes: WP_061455784.1
Subsystem: Thiamine metabolism

1. adenosine 3',5'-bisphosphate,sulfite:oxidized-thioredoxin oxidoreductase (3'-phosphoadenosine-5'-phosphosulfate -forming), EC 1.8.4.8
   3-phosphoadenylylsulfate + trdrd => Adenosine 3-5-bisphosphate + H+ + Sulfite + trdox  (cytosol)
   Genes: WP_003002728.1 or WP_061455682.1
Subsystem: Sulfur metabolism

1. UDP-N-acetyl-D-glucosamine:undecaprenyl-phosphate N-acetyl-D-glucosamine phosphotransferase, EC 2.7.8.33
   UDP-N-acetylglucosamine + Undecaprenylphosphate <=> Undecaprenyl diphospho N-acetyl-glucosamine + UMP  (cytosol)
   Genes: WP_013904701.1
Subsystem: enterobacterial common antigen biosynthesis

1. Hg:NADP+ oxidoreductase, EC 1.16.1.1
   Hg + NADP <=> NADPH + H+ + Hg2+  (cytosol)
   Genes: WP_061455449.1
Subsystem: phenylmercury acetate degradation

1. 2-Phosphoglycolate phosphohydrolase, EC 3.1.3.18
   2-Phosphoglycolate + H2O => Glycolate + Phosphate  (cytosol)
   Genes: WP_241496564.1 or WP_061455870.1
Subsystem: Glyoxylate and dicarboxylate metabolism

1. (R)-3-Hydroxytetradecanoly-[acyl-carrier-protein]:UDP-N-acetyl-glucosamine 3-O-(3-hydroxytetradecanoyl)transferase, EC 2.3.1.129
   UDP-N-acetylglucosamine + H+ + HMA => UDP-3-O-(beta-hydroxymyristoyl)-N-acetylglucosamine + ACP  (cytosol)
   Genes: WP_023920024.1 or WP_003003892.1
Subsystem: Lipopolysaccharide biosynthesis

1. acyl-[acyl-carrier-protein] synthetase  (n-C10:0), EC 6.2.1.20
   ATP + Decanoate + ACP => PPi + AMP + H+ + Decanoyl-ACP  (cytosol)
   Genes: WP_023920024.1 or WP_003003892.1
Subsystem: 9-decynoate biosynthesis

1. ATP:Sedoheptulose 7-phosphate 1-phosphotransferase, EC 2.7.1.11
   Sedoheptulose7-phosphate + ATP => ADP + H+ + Sedoheptulose 1,7-bisphosphate  (cytosol)
   Genes: WP_241496480.1
Subsystem: sedoheptulose bisphosphate bypass

1. L-2-amino-3-oxobutanoate decarboxylation (spontaneous)
   H+ + L-2-Amino-acetoacetate => Aminoacetone + CO2  (cytosol)
   Genes: WP_061454978.1
Subsystem: aminopropanol phosphate biosynthesis II

1. (R,R)-Butane-2,3-diol:NAD+ oxidoreductase, EC 1.1.1.4
   BDOH + NAD <=> (-)-acetoin + NADH + H+  (cytosol)
   Genes: WP_061455510.1 or WP_013904067.1
2. (S)-2-Hydroxy-2-methyl-3-oxobutanoate carboxy-lyase, EC 4.1.1.5
   (2S)-2-hydroxy-2-methyl-3-oxobutanoate + H+ => CO2 + (-)-acetoin  (cytosol)
   Genes: WP_013903849.1
Subsystem: Butanoate metabolism

1. pyruvate:NAD+ 2-oxidoreductase (CoA-acetylating), EC 1.2.1.-, 1.2.1.M10, 1.2.4.1
   NAD + CoA + Pyruvate => NADH + CO2 + Acetyl-CoA  (cytosol)
   Genes: WP_241496510.1 or WP_241496525.1 or WP_061455602.1 or WP_241496512.1 or WP_241496511.1
Subsystem: pyruvate fermentation to acetate and lactate I

1. maltodextrin phosphorylase, EC 2.4.1.1
   Phosphate + Maltotetraose => Glucose-1-phosphate + Amylotriose  (cytosol)
   Genes: WP_061455853.1
Subsystem: glycogen degradation I

1. 6-Amino-2-oxohexanoate cyclation
   2-Oxo-6-aminocaproate => delta1-Piperideine-2-carboxylate + H2O + H+  (cytosol)
Subsystem: Lysine degradation

1. rxn02989
   2-Amino-3-carboxymuconate semialdehyde => Quinolinate + H2O  (cytosol)
Subsystem: Tryptophan metabolism

1. RXN-8243
   H2O2 + 2-Oxo-6-aminocaproate => 5-Aminopentanoate + H2O + CO2  (cytosol)
Subsystem: L-lysine degradation VII

1. Acetyl-CoA:acetyl-CoA C-acetyltransferase, EC 2.3.1.9
   2 Acetyl-CoA => CoA + Acetoacetyl-CoA  (cytosol)
Subsystem: Fatty Acid Degradation

1. UDP-N-acetyl-D-mannosamine:N-acetyl-beta-D-glucosaminyldiphosphoundecaprenol beta-1,4-N-acetylmannosaminyltransferase, EC 2.4.1.187
   UDP-N-acetyl-D-mannosamine + Undecaprenyl diphospho N-acetyl-glucosamine => N-Acetyl-beta-D-mannosaminyl-1,4-N-acetyl-D- glucosaminyldiphosphoundecaprenol + UDP  (cytosol)
Subsystem: poly(ribitol phosphate) wall teichoic acid biosynthesis I (B. subtilis)

1. S-adenosyl-L-methionine:sarcosine N-methyltransferase, EC 2.1.1.-, 2.1.1.156, 2.1.1.157
   Dimethylglycine + S-Adenosyl-homocysteine + H+ => Sarcosine + S-Adenosyl-L-methionine  (cytosol)
Subsystem: glycine betaine biosynthesis IV (from glycine)

1. Succinate:CoA ligase (ADP-forming), EC 6.2.1.5
   ATP + CoA + Succinate => ADP + Phosphate + Succinyl-CoA  (cytosol)
2. (S)-malate hydro-lyase (fumarate-forming), EC 4.2.1.2
   H2O + Fumarate => L-Malate  (cytosol)
Subsystem: Citrate cycle (TCA cycle)

1. Farnesyl diphosphate:Isopentenyl diphosphate farnesyl cistransferase, EC 2.5.1.-
   Isopentenyldiphosphate + Farnesyldiphosphate => trans,trans,cis-Geranylgeranyl diphosphate + PPi + H+  (cytosol)
Subsystem: rubber biosynthesis

1. UDPglucose:D-glucose-6-phosphate 1-alpha-D-glucosyltransferase, EC 2.4.1.15
   UDP + Trehalose 6-phosphate => UDP-glucose + D-glucose-6-phosphate  (cytosol)
Subsystem: trehalose biosynthesis I

1. pyridoxal 5'-phosphate synthase (glutamine hydrolyzing), EC 4.3.3.6
   L-Glutamine + ribose-5-phosphate + Glyceraldehyde3-phosphate => 3 H2O + Phosphate + Pyridoxal phosphate + L-Glutamate + H+  (cytosol)
Subsystem: pyridoxal 5'-phosphate biosynthesis II

1. phosphate:oxaloacetate carboxy-lyase (phosphorylating), EC 4.1.1.31
   Phosphate + Oxaloacetate => Phosphoenolpyruvate + H2CO3  (cytosol)
Subsystem: mixed acid fermentation

1. rxn41492_c0
   Dehydroalanine => 2-iminiopropanoate  (cytosol)
2. rxn44493_c0
   H2O + 2-iminiopropanoate => NH3 + Pyruvate  (cytosol)
Subsystem: L-methionine biosynthesis I

1. rxn47875_c0
   L-Cysteine => H+ + H2S + Dehydroalanine  (cytosol)
Subsystem: L-cysteine degradation II